One subsystem of KpSC_pan_metabolic_model_v2 (lazzarigioele/paper_gempipe), a genome-scale metabolic model of Klebsiella pneumoniae subsp. pneumoniae MGH 78578: 2 reactions.
The model file names no subsystems; reactions are grouped by the subsystem or pathway that their identifiers have in BiGG, VMH, KEGG or MetaCyc, so a group may be only a fragment of its pathway.

Boundary reactions, extracellular space, leaves the system: L-Alanine; L-Aspartate.

Subsystem: C4 photosynthetic carbon assimilation cycle, NAD-ME type